Unassigned in Staphylococcus aureus subsp aureus TCH60
Subsystem of AGORA2 Staphylococcus aureus subsp aureus TCH60, a genome-scale metabolic model of Staphylococcus aureus subsp aureus TCH60, version 2.01. It holds 5 reactions and 4 genes.

1. Propanoate:CoA ligase (AMP-forming) irreversible (r0318i)
   ATP + proton + Propionate → Propinol adenylate + Diphosphate  (cytosol)
   Genes: HMPREF0772_RS07615

2. Propinol Adenylate:Coa Ligase (AMP-Forming) Ec:6.2.1.17 Ec:6.2.1.1 (r0220)
   Propinol adenylate + Coenzyme A ⇌ AMP + proton + Propanoyl-CoA  (cytosol)
   Genes: HMPREF0772_RS07615

3. ATP:(R)-Glycerate 3-Phosphotransferase Ec:2.7.1.31 (r0339)
   ATP + D-glycerate → 3-Phospho-D-glycerate + ADP + proton  (cytosol)
   Genes: HMPREF0772_RS03965 or HMPREF0772_RS12855

4. Isocitrate:NADP+ Oxidoreductase (Decarboxylating) Ec:1.1.1.42 (r0422)
   Isocitrate + Nicotinamide adenine dinucleotide phosphate ⇌ oxalatosuccinate(3-) + proton + Nicotinamide adenine dinucleotide phosphate - reduced  (cytosol)
   Genes: HMPREF0772_RS07830

5. Oxalosuccinate:NADP+ Oxidoreductase (Decarboxylating) Ec:1.1.1.42 (r0082)
   oxalatosuccinate(3-) + proton → 2-Oxoglutarate + Carbon dioxide  (cytosol)
   Genes: HMPREF0772_RS07830